One subsystem of Pseudomonas_aeruginosa_T63266_SEED_model (liaochen1988/Source_code_for_Pseudomonas_Metabolomics_Paper), a genome-scale metabolic model of Pseudomonas aeruginosa: 3 reactions and 2 genes.
The model file names no subsystems; reactions are grouped by the subsystem or pathway that their identifiers have in BiGG, VMH, KEGG or MetaCyc, so a group may be only a fragment of its pathway.

1. UDP-D-xylose:zeatin O-beta-D-xylosyltransferase, EC 2.4.2.40
   UDP-xylose + Zeatin <-> UDP + O-beta-D-Xyloxylzeatin  (cytosol_0)
   Genes: fig|287.6635.peg.2006

2. 2-Isopentenyl-diphosphate:ATP delta2-isopentenyltransferase, EC 2.5.1.-, 2.5.1.112
   ATP + DMAPP <-> PPi + H+ + Isopentenyl-ATP  (cytosol_0)
   Genes: fig|287.6635.peg.5269

3. 2-Isopentenyl-diphosphate:ADP delta2-isopentenyltransferase, EC 2.5.1.-, 2.5.1.112
   ADP + DMAPP <-> PPi + H+ + Isopentenyl-ADP  (cytosol_0)
   Genes: fig|287.6635.peg.5269

Subsystem: Zeatin biosynthesis